Polycyclic aromatic hydrocarbon degradation in Aspergillus niger (strain CBS 513.88 / FGSC A1513)
Subsystem of Path2Models BMID000000141351, a genome-scale metabolic model of Aspergillus niger (strain CBS 513.88 / FGSC A1513). It holds 2 reactions and 4 genes.
The model assigns no subsystems; reactions are grouped by the KEGG pathway of their KEGG reaction, so a group may be only a fragment of its pathway. Arrows are two-way because the pipeline did not curate directions.

1. salicylate,NADH:oxygen oxidoreductase (1-hydroxylating, decarboxylating), EC 1.14.13.1
   2 H(+) + NADH(2-) + salicylate + dioxygen <=> CO(2) + catechol + H2O + NAD(+)  (intracellular)
   Genes: ANI_1_1034164 or ANI_1_1448144 or ANI_1_1832064 or ANI_1_1936104
   KEGG R00818

2. 1-hydroxy-2-naphthoate,NADH:oxygen oxidoreductase (2-hydroxylating, decarboxylating), EC 1.14.13.1, 1.14.13.135
   2 H(+) + NADH(2-) + 1-hydroxy-2-naphthoate + dioxygen <=> CO(2) + H2O + NAD(+) + naphthalene-1,2-diol  (intracellular)
   Genes: ANI_1_1034164 or ANI_1_1448144 or ANI_1_1832064 or ANI_1_1936104
   KEGG R05632

Genes: ANI_1_1034164, ANI_1_1448144, ANI_1_1832064, ANI_1_1936104